Helicobacter_pylori (ecoevolab/modelajemetabolico2026): Transport, Inner Membrane
Organism: Helicobacter pylori
85 reactions and 21 genes.
The model file names no subsystems; reactions are grouped by the subsystem or pathway that their identifiers have in BiGG, VMH, KEGG or MetaCyc, so a group may be only a fragment of its pathway.

reaction | equation | compartment | EC | gene rule | PMID
12DGR160tipp: 1,2 diacylglycerol transport via flipping (periplasm to cytoplasm, n-C16:0) | 1,2-Diacyl-sn-glycerol (dihexadecanoyl, n-C16:0) [periplasm] -> 1,2-Diacyl-sn-glycerol (dihexadecanoyl, n-C16:0) [cytosol] | several | - | - | -
2AGPE120tipp: 2-Acyl-sn-glycero-3-phosphoethanolamine (n-C12:0) transporter via facilitated diffusion (periplasm) | 2-Acyl-sn-glycero-3-phosphoethanolamine (n-C12:0) [periplasm] -> 2-Acyl-sn-glycero-3-phosphoethanolamine (n-C12:0) [cytosol] | several | - | - | -
2AGPE141tipp: 2-Acyl-sn-glycero-3-phosphoethanolamine (n-C14:1) transporter via facilitated diffusion (periplasm) | 2-Acyl-sn-glycero-3-phosphoethanolamine (n-C14:1) [periplasm] -> 2-Acyl-sn-glycero-3-phosphoethanolamine (n-C14:1) [cytosol] | several | - | - | -
2AGPE160tipp: 2-Acyl-sn-glycero-3-phosphoethanolamine (n-C16:0) transporter via facilitated diffusion (periplasm) | 2-Acyl-sn-glycero-3-phosphoethanolamine (n-C16:0) [periplasm] -> 2-Acyl-sn-glycero-3-phosphoethanolamine (n-C16:0) [cytosol] | several | - | - | -
2AGPE161tipp: 2-Acyl-sn-glycero-3-phosphoethanolamine (n-C16:1) transporter via facilitated diffusion (periplasm) | 2-Acyl-sn-glycero-3-phosphoethanolamine (n-C16:1) [periplasm] -> 2-Acyl-sn-glycero-3-phosphoethanolamine (n-C16:1) [cytosol] | several | - | - | -
2AGPE180tipp: 2-Acyl-sn-glycero-3-phosphoethanolamine (n-C18:0) transporter via facilitated diffusion (periplasm) | 2-Acyl-sn-glycero-3-phosphoethanolamine (n-C18:0) [periplasm] -> 2-Acyl-sn-glycero-3-phosphoethanolamine (n-C18:0) [cytosol] | several | - | - | -
2AGPE181tipp: 2-Acyl-sn-glycero-3-phosphoethanolamine (n-C18:1) transporter via facilitated diffusion (periplasm) | 2-Acyl-sn-glycero-3-phosphoethanolamine (n-C18:1) [periplasm] -> 2-Acyl-sn-glycero-3-phosphoethanolamine (n-C18:1) [cytosol] | several | - | - | -
2AGPG120tipp: 2-Acyl-sn-glycero-3-phosphoglycerol (n-C12:0) transporter via facilitated diffusion (periplasm) | 2-Acyl-sn-glycero-3-phosphoglycerol (n-C12:0) [periplasm] -> 2-Acyl-sn-glycero-3-phosphoglycerol (n-C12:0) [cytosol] | several | - | - | -
2AGPG140tipp: 2-Acyl-sn-glycero-3-phosphoglycerol (n-C14:0) transporter via facilitated diffusion (periplasm) | 2-Acyl-sn-glycero-3-phosphoglycerol (n-C14:0) [periplasm] -> 2-Acyl-sn-glycero-3-phosphoglycerol (n-C14:0) [cytosol] | several | - | - | -
2AGPG141tipp: 2-Acyl-sn-glycero-3-phosphoglycerol (n-C14:1) transporter via facilitated diffusion (periplasm) | 2-Acyl-sn-glycero-3-phosphoglycerol (n-C14:1) [periplasm] -> 2-Acyl-sn-glycero-3-phosphoglycerol (n-C14:1) [cytosol] | several | - | - | -
2AGPG161tipp: 2-Acyl-sn-glycero-3-phosphoglycerol (n-C16:1) transporter via facilitated diffusion (periplasm) | 2-Acyl-sn-glycero-3-phosphoglycerol (n-C16:1) [periplasm] -> 2-Acyl-sn-glycero-3-phosphoglycerol (n-C16:1) [cytosol] | several | - | - | -
2AGPG180tipp: 2-Acyl-sn-glycero-3-phosphoglycerol (n-C18:0) transporter via facilitated diffusion (periplasm) | 2-Acyl-sn-glycero-3-phosphoglycerol (n-C18:0) [periplasm] -> 2-Acyl-sn-glycero-3-phosphoglycerol (n-C18:0) [cytosol] | several | - | - | -
2AGPG181tipp: 2-Acyl-sn-glycero-3-phosphoglycerol (n-C18:1) transporter via facilitated diffusion (periplasm) | 2-Acyl-sn-glycero-3-phosphoglycerol (n-C18:1) [periplasm] -> 2-Acyl-sn-glycero-3-phosphoglycerol (n-C18:1) [cytosol] | several | - | - | -
ACACt2pp: Acetoacetate transport via proton symport  (periplasm) | Acetoacetate [periplasm] + H+ [periplasm] -> Acetoacetate [cytosol] + H+ [cytosol] | several | - | OW489_RS03830 | -
ACALDtpp: Acetaldehyde reversible transport (periplasm) | Acetaldehyde [periplasm] <-> Acetaldehyde [cytosol] | several | - | none (spontaneous) | -
ACt2rpp: Acetate reversible transport via proton symport (periplasm) | Acetate [periplasm] + H+ [periplasm] -> Acetate [cytosol] + H+ [cytosol] | several | - | - | -
AIRStpp: Aminoimidazole riboside facilitated transport periplasm | Aminoimidazole-riboside [periplasm] <-> Aminoimidazole-riboside [cytosol] | several | - | - | -
ALAALAabcpp: D-alanyl-D-alanine (DalaDala) transport via ABC system (periplasm) | D-Alanyl-D-alanine [periplasm] + ATP [cytosol] + H2O [cytosol] -> ADP [cytosol] + D-Alanyl-D-alanine [cytosol] + H+ [cytosol] + Phosphate [cytosol] | several | - | (OW489_RS01990 and OW489_RS02000 and OW489_RS01985) or (OW489_RS01990 and OW489_RS01995 and OW489_RS02000 and OW489_RS01980) or (OW489_RS01990 and OW489_RS01995 and OW489_RS02000 and OW489_RS01985 and OW489_RS01980) | -
BUTt2rpp: Butyrate transport via proton symport, reversible (periplasm) | Butyrate (n-C4:0) [periplasm] + H+ [periplasm] -> Butyrate (n-C4:0) [cytosol] + H+ [cytosol] | several | - | OW489_RS03830 | -
BZt1pp: Benzoate transport in via proton symport (periplasm) | Benzoate [periplasm] + H+ [periplasm] -> Benzoate [cytosol] + H+ [cytosol] | several | - | - | -
CD2t4pp: Cadmium (Cd+2) transport out via proton antiport (periplasm) | Cadmium [cytosol] + H+ [periplasm] + Potassium [periplasm] -> Cadmium [periplasm] + H+ [cytosol] + Potassium [cytosol] | several | - | OW489_RS05335 or (OW489_RS06355 and OW489_RS06360) | -
CGLYabcpp: L-Cysteinylglycine (Cys-Gly) transport via ABC system (periplasm) | ATP [cytosol] + Cys Gly [periplasm] + H2O [cytosol] -> ADP [cytosol] + Cys Gly [cytosol] + H+ [cytosol] + Phosphate [cytosol] | several | - | (OW489_RS01990 and OW489_RS02000 and OW489_RS01985) or (OW489_RS01990 and OW489_RS01995 and OW489_RS02000 and OW489_RS01980) or (OW489_RS01990 and OW489_RS01995 and OW489_RS02000 and OW489_RS01985 and OW489_RS01980) | -
COBALTt4pp: Cobalt transport out via proton antiporter (periplasm) | Co2+ [cytosol] + H+ [periplasm] + Potassium [periplasm] -> Co2+ [periplasm] + H+ [cytosol] + Potassium [cytosol] | several | - | OW489_RS05335 or (OW489_RS06355 and OW489_RS06360) | -
CYSabc2pp: L-cysteine export via ABC system (cytoplasm to periplasm) | ATP [cytosol] + L-Cysteine [cytosol] + H2O [cytosol] -> ADP [cytosol] + L-Cysteine [periplasm] + H+ [cytosol] + Phosphate [cytosol] | several | 3.6.3.21 | OW489_RS06955 | -
Cotpp: Co transport via diffusion (periplasm to cytosol) | Carbon monoxide [periplasm] <-> Carbon monoxide [cytosol] | several | - | none (spontaneous) | -
DXYLUDtpp: 1-deoxy-d-xyluose transport | 1-deoxy-D-xylulose [periplasm] + H+ [periplasm] -> 1-deoxy-D-xylulose [cytosol] + H+ [cytosol] | several | - | - | -
ETOHtrpp: Ethanol reversible transport via diffusion (periplasm) | Ethanol [periplasm] <-> Ethanol [cytosol] | several | - | none (spontaneous) | -
FE3Gabcpp: Iron (III) transport via ABC system (GTP) (periplasm) | Iron (Fe3+) [periplasm] + GTP [cytosol] + H2O [cytosol] -> Iron (Fe3+) [cytosol] + GDP [cytosol] + H+ [cytosol] + Phosphate [cytosol] | several | - | der | -
FEENTER2tpp: Enterochelin transport2 via ABC system periplasm | ATP [cytosol] + Enterochelin [cytosol] + H2O [cytosol] -> ADP [cytosol] + Enterochelin [periplasm] + H+ [cytosol] + Phosphate [cytosol] | several | - | OW489_RS06955 | -
FOAMtrpp: Formamide transport | Formamide [cytosol] <-> Formamide [periplasm] | several | - | - | -
GLYBt3pp: Glycine betaine transport via proton antiport (periplasm) | Glycine betaine [cytosol] + H+ [periplasm] -> Glycine betaine [periplasm] + H+ [cytosol] | several | - | - | -
GTHRDabc2pp: Glutathione export via ABC system (cytoplasm to periplasm) | ATP [cytosol] + Reduced glutathione [cytosol] + H2O [cytosol] -> ADP [cytosol] + Reduced glutathione [periplasm] + H+ [cytosol] + Phosphate [cytosol] | several | - | OW489_RS06955 | -
GUAt2pp: Guanine transport in via proton symport (periplasm) | Guanine [periplasm] + H+ [periplasm] -> Guanine [cytosol] + H+ [cytosol] | several | - | OW489_RS07125 | -
H2Otpp: H2O transport via diffusion (periplasm) | H2O [periplasm] <-> H2O [cytosol] | several | - | none (spontaneous) | -
H2tpp: Hydrogen transport diffusion (periplasm) | Hydrogen [periplasm] <-> Hydrogen [cytosol] | several | - | none (spontaneous) | -
HEXt2rpp: Hexanoate transport via proton symport, reversible (periplasm) | H+ [periplasm] + Hexanoate (n-C6:0) [periplasm] -> H+ [cytosol] + Hexanoate (n-C6:0) [cytosol] | several | - | OW489_RS03830 | -
HXANt2pp: Hypoxanthine transport in via proton symport (periplasm) | H+ [periplasm] + Hypoxanthine [periplasm] -> H+ [cytosol] + Hypoxanthine [cytosol] | several | - | OW489_RS07125 | -
INDOLEt2pp: Indole transport via proton symport, irreversible (periplasm) | H+ [periplasm] + Indole [periplasm] -> H+ [cytosol] + Indole [cytosol] | several | - | hefC | -
MEOHtrpp: Methanol reversible transport via diffusion (periplasm) | Methanol [periplasm] <-> Methanol [cytosol] | several | - | none (spontaneous) | -
METabcpp: L-methionine transport via ABC system (periplasm) | ATP [cytosol] + H2O [cytosol] + L-Methionine [periplasm] -> ADP [cytosol] + H+ [cytosol] + L-Methionine [cytosol] + Phosphate [cytosol] | several | - | OW489_RS00315 or (OW489_RS05910 and OW489_RS00315) or (OW489_RS00315 and OW489_RS05845) | -
MGt2pp: Magnesium transport in via proton symport (periplasm) | H+ [periplasm] + Magnesium [periplasm] -> H+ [cytosol] + Magnesium [cytosol] | several | - | corA | -
M_XYLtpp: Passive diffusion | M-Xylene [periplasm] <-> M-Xylene [cytosol] | several | - | - | -
NI2t4pp: Nickel transport out via antiport (periplasm) | H+ [periplasm] + Potassium [periplasm] + Nickel [cytosol] -> H+ [cytosol] + Potassium [cytosol] + Nickel [periplasm] | several | - | OW489_RS05335 or (OW489_RS06355 and OW489_RS06360) | -
NO3t2pp: Nitrate transport in via proton symport (periplasm) | H+ [periplasm] + Nitrate [periplasm] -> H+ [cytosol] + Nitrate [cytosol] | several | - | - | -
PACt3: Phenylacetic acid transport via sodium symport MSF | Sodium [periplasm] + Phenylacetic acid [periplasm] <-> Sodium [cytosol] + Phenylacetic acid [cytosol] | several | - | - | -
PE120abcpp: Phosphatidylethanolamine transport via ABC system (n-C12:0, periplasm) | ATP [cytosol] + H2O [cytosol] + Phosphatidylethanolamine (didodecanoyl, n-C12:0) [cytosol] -> ADP [cytosol] + H+ [cytosol] + Phosphatidylethanolamine (didodecanoyl, n-C12:0) [periplasm] + Phosphate [cytosol] | several | - | OW489_RS06955 or OW489_RS02310 | -
PE141abcpp: Phosphatidylethanolamine transport via ABC system (n-C14:1, periplasm) | ATP [cytosol] + H2O [cytosol] + Phosphatidylethanolamine (ditetradec-7-enoyl, n-C14:1) [cytosol] -> ADP [cytosol] + H+ [cytosol] + Phosphatidylethanolamine (ditetradec-7-enoyl, n-C14:1) [periplasm] + Phosphate [cytosol] | several | - | OW489_RS06955 or OW489_RS02310 | -
PE160abcpp: Phosphatidylethanolamine transport via ABC system (n-C16:0, periplasm) | ATP [cytosol] + H2O [cytosol] + Phosphatidylethanolamine (dihexadecanoyl, n-C16:0) [cytosol] -> ADP [cytosol] + H+ [cytosol] + Phosphatidylethanolamine (dihexadecanoyl, n-C16:0) [periplasm] + Phosphate [cytosol] | several | - | OW489_RS06955 or OW489_RS02310 | -
PE161abcpp: Phosphatidylethanolamine transport via ABC system (n-C16:1, periplasm) | ATP [cytosol] + H2O [cytosol] + Phosphatidylethanolamine (dihexadec-9enoyl, n-C16:1) [cytosol] -> ADP [cytosol] + H+ [cytosol] + Phosphatidylethanolamine (dihexadec-9enoyl, n-C16:1) [periplasm] + Phosphate [cytosol] | several | - | OW489_RS06955 or OW489_RS02310 | -
PE180abcpp: Phosphatidylethanolamine transport via ABC system (n-C18:0, periplasm) | ATP [cytosol] + H2O [cytosol] + Phosphatidylethanolamine (dioctadecanoyl, n-C18:0) [cytosol] -> ADP [cytosol] + H+ [cytosol] + Phosphatidylethanolamine (dioctadecanoyl, n-C18:0) [periplasm] + Phosphate [cytosol] | several | - | OW489_RS06955 or OW489_RS02310 | -
PE181abcpp: Phosphatidylethanolamine transport via ABC system (n-C18:1, periplasm) | ATP [cytosol] + H2O [cytosol] + Phosphatidylethanolamine (dioctadec-11-enoyl, n-C18:1) [cytosol] -> ADP [cytosol] + H+ [cytosol] + Phosphatidylethanolamine (dioctadec-11-enoyl, n-C18:1) [periplasm] + Phosphate [cytosol] | several | - | OW489_RS06955 or OW489_RS02310 | -
PG120abcpp: Phosphatidylglycerol transport via ABC system (n-C12:0, periplasm) | ATP [cytosol] + H2O [cytosol] + Phosphatidylglycerol (didodecanoyl, n-C12:0) [cytosol] -> ADP [cytosol] + H+ [cytosol] + Phosphatidylglycerol (didodecanoyl, n-C12:0) [periplasm] + Phosphate [cytosol] | several | - | OW489_RS06955 or OW489_RS02310 | -
PG140abcpp: Phosphatidylglycerol transport via ABC system (n-C14:0, periplasm) | ATP [cytosol] + H2O [cytosol] + Phosphatidylglycerol (ditetradecanoyl, n-C14:0) [cytosol] -> ADP [cytosol] + H+ [cytosol] + Phosphatidylglycerol (ditetradecanoyl, n-C14:0) [periplasm] + Phosphate [cytosol] | several | - | OW489_RS06955 or OW489_RS02310 | -
PG141abcpp: Phosphatidylglycerol transport via ABC system (n-C14:1, periplasm) | ATP [cytosol] + H2O [cytosol] + Phosphatidylglycerol (ditetradec-7-enoyl, n-C14:1) [cytosol] -> ADP [cytosol] + H+ [cytosol] + Phosphatidylglycerol (ditetradec-7-enoyl, n-C14:1) [periplasm] + Phosphate [cytosol] | several | - | OW489_RS06955 or OW489_RS02310 | -
PG160abcpp: Phosphatidylglycerol transport via ABC system (n-C16:0, periplasm) | ATP [cytosol] + H2O [cytosol] + Phosphatidylglycerol (dihexadecanoyl, n-C16:0) [cytosol] -> ADP [cytosol] + H+ [cytosol] + Phosphatidylglycerol (dihexadecanoyl, n-C16:0) [periplasm] + Phosphate [cytosol] | several | - | OW489_RS06955 or OW489_RS02310 | -
PG161abcpp: Phosphatidylglycerol transport via ABC system (n-C16:1, periplasm) | ATP [cytosol] + H2O [cytosol] + Phosphatidylglycerol (dihexadec-9-enoyl, n-C16:1) [cytosol] -> ADP [cytosol] + H+ [cytosol] + Phosphatidylglycerol (dihexadec-9-enoyl, n-C16:1) [periplasm] + Phosphate [cytosol] | several | - | OW489_RS06955 or OW489_RS02310 | -
PG180abcpp: Phosphatidylglycerol transport via ABC system (n-C18:0, periplasm) | ATP [cytosol] + H2O [cytosol] + Phosphatidylglycerol (dioctadecanoyl, n-C18:0) [cytosol] -> ADP [cytosol] + H+ [cytosol] + Phosphatidylglycerol (dioctadecanoyl, n-C18:0) [periplasm] + Phosphate [cytosol] | several | - | OW489_RS06955 or OW489_RS02310 | -
PG181abcpp: Phosphatidylglycerol transport via ABC system (n-C18:1, periplasm) | ATP [cytosol] + H2O [cytosol] + Phosphatidylglycerol (dioctadec-11-enoyl, n-C18:1) [cytosol] -> ADP [cytosol] + H+ [cytosol] + Phosphatidylglycerol (dioctadec-11-enoyl, n-C18:1) [periplasm] + Phosphate [cytosol] | several | - | OW489_RS06955 or OW489_RS02310 | -
PPAt2pp: H+/Propionate symporter (periplasm) | H+ [periplasm] + Propionate (n-C3:0) [periplasm] -> H+ [cytosol] + Propionate (n-C3:0) [cytosol] | several | - | - | -
PYRt4pp: Pyruvate transport via sodium symport | Sodium [periplasm] + Pyruvate [periplasm] -> Sodium [cytosol] + Pyruvate [cytosol] | several | - | - | -
P_XYLtpp: P methyltoluene passive diffusion | P-methyltoluene [periplasm] -> P-methyltoluene [cytosol] | several | - | - | -
SALCHS4abcpp: Salmochelin S4 transport via ABC system periplasm | ATP [cytosol] + H2O [cytosol] + Salmochelin-S4 [cytosol] -> ADP [cytosol] + H+ [cytosol] + Phosphate [cytosol] + Salmochelin-S4 [periplasm] | several | - | OW489_RS06955 | -
SO4t4pp_1: Sulfate transport via sodium symport | Sodium [periplasm] + Sulfate [periplasm] -> Sodium [cytosol] + Sulfate [cytosol] | several | - | - | -
TARTRt7pp: Tartrate/succinate antiporter (periplasm) | Succinate [cytosol] + L-tartrate [periplasm] <-> Succinate [periplasm] + L-tartrate [cytosol] | several | - | OW489_RS01200 | -
TOLtpp: Toluene transport via diffusion | Toluene [periplasm] -> Toluene [cytosol] | several | - | - | -
TTRCYCt2pp: Tetracycline transport | H+ [periplasm] + Tetracycline [periplasm] -> H+ [cytosol] + Tetracycline [cytosol] | several | - | - | -
ZN2t4pp: Zinc transport out via antiport (periplasm) | H+ [periplasm] + Potassium [periplasm] + Zinc [cytosol] -> H+ [cytosol] + Potassium [cytosol] + Zinc [periplasm] | several | - | OW489_RS05335 or (OW489_RS06355 and OW489_RS06360) | -
ARBt2rpp: L-arabinose transport via proton symport (periplasm) | L-Arabinose [periplasm] + H+ [periplasm] -> L-Arabinose [cytosol] + H+ [cytosol] | several | - | - | -
ARBt3ipp: L-arabinose transport via proton antiport (periplasm) | L-Arabinose [cytosol] + H+ [periplasm] -> L-Arabinose [periplasm] + H+ [cytosol] | several | - | OW489_RS07075 | -
ARGORNt7pp: Arginine/ornithine antiporter (periplasm) | L-Arginine [periplasm] + Ornithine [cytosol] <-> L-Arginine [cytosol] + Ornithine [periplasm] | several | - | - | -
ARGt3pp: L-arginine transport out via proton antiport (cytoplasm to periplasm) | L-Arginine [cytosol] + H+ [periplasm] -> L-Arginine [periplasm] + H+ [cytosol] | several | - | OW489_RS04110 | -
ARGabcpp: L-arginine transport via ABC system (periplasm) | L-Arginine [periplasm] + ATP [cytosol] + H2O [cytosol] -> ADP [cytosol] + L-Arginine [cytosol] + H+ [cytosol] + Phosphate [cytosol] | several | 3.6.3.21 | OW489_RS00315 | -
ORNabcpp: Ornithine transport via ABC system (periplasm) | ATP [cytosol] + H2O [cytosol] + Ornithine [periplasm] -> ADP [cytosol] + H+ [cytosol] + Ornithine [cytosol] + Phosphate [cytosol] | several | 3.6.3.21 | OW489_RS00315 | -
CITt3pp: Citrate transport out via proton antiport (periplasm) | Citrate [cytosol] + H+ [periplasm] -> Citrate [periplasm] + H+ [cytosol] | several | - | - | -
CITt7pp: Citrate transport via succinate antiport (periplasm) | Citrate [periplasm] + Succinate [cytosol] -> Citrate [cytosol] + Succinate [periplasm] | several | - | OW489_RS01200 | -
DARBt2rpp: D-arabinose transport via proton symport (periplasm) | D Arabinose [periplasm] + H+ [periplasm] -> D Arabinose [cytosol] + H+ [cytosol] | several | - | - | -
DARBt3ipp: D-arabinose transport via proton antiport (periplasm) | D Arabinose [cytosol] + H+ [periplasm] -> D Arabinose [periplasm] + H+ [cytosol] | several | - | OW489_RS07075 | -
FE2Gabcpp: Iron (II) transport via ABC system (GTP) (periplasm) | Fe2+ [periplasm] + GTP [cytosol] + H2O [cytosol] -> Fe2+ [cytosol] + GDP [cytosol] + H+ [cytosol] + Phosphate [cytosol] | several | - | der | -
FE2t4pp: Iron(II) transport out via antiport (periplasm) | Fe2+ [cytosol] + H+ [periplasm] + Potassium [periplasm] -> Fe2+ [periplasm] + H+ [cytosol] + Potassium [cytosol] | several | - | OW489_RS05335 or (OW489_RS06355 and OW489_RS06360) | -
LCTSt3ipp: Lactose transport via proton aniport (periplasm) | H+ [periplasm] + Lactose [cytosol] -> H+ [cytosol] + Lactose [periplasm] | several | - | OW489_RS07075 | -
LCTStpp: Lactose transport via proton symport (periplasm) | H+ [periplasm] + Lactose [periplasm] -> H+ [cytosol] + Lactose [cytosol] | several | - | - | -
LYSabcpp: L-lysine transport via ABC system (periplasm) | ATP [cytosol] + H2O [cytosol] + L-Lysine [periplasm] -> ADP [cytosol] + H+ [cytosol] + L-Lysine [cytosol] + Phosphate [cytosol] | several | 3.6.3.21 | OW489_RS00315 | -
LYSt3pp: L-lysine transport out via proton antiport (cytoplasm to periplasm) | H+ [periplasm] + L-Lysine [cytosol] -> H+ [cytosol] + L-Lysine [periplasm] | several | - | OW489_RS04110 | -
MELIBt2pp: Melibiose transport in via symport (periplasm) | H+ [periplasm] + Melibiose [periplasm] -> H+ [cytosol] + Melibiose [cytosol] | several | - | - | -
MELIBt3ipp: Melibiose transport in via antiport (periplasm) | H+ [periplasm] + Melibiose [cytosol] -> H+ [cytosol] + Melibiose [periplasm] | several | - | OW489_RS07075 | -